One subsystem of KEGG-2 (Salb-GEM), a genome-scale metabolic model of Streptomyces albus J1074: 18 reactions and 20 genes.

- 2 Acetyl-CoA <=> CoA + Acetoacetyl-CoA in the system. Acetyl-CoA:acetyl-CoA C-acetyltransferase (EC 2.3.1.9), encoded by WP_003950907.1 or WP_003950198.1 or WP_003952132.1 or WP_003950367.1 or WP_008404371.1 or WP_003948782.1. Included by getKEGGModelFromOrganism (using HMMs)
- CTP + 2-C-Methyl-D-erythritol 4-phosphate <=> Diphosphate + 4-(Cytidine 5'-diphospho)-2-C-methyl-D-erythritol in the system. CTP: 2-C-Methyl-D-erythritol 4-phosphate cytidylyltransferase (EC 2.7.7.60), encoded by WP_003949796.1 or WP_010643610.1. Included by getKEGGModelFromOrganism (using HMMs)
- ATP + 4-(Cytidine 5'-diphospho)-2-C-methyl-D-erythritol <=> ADP + 2-Phospho-4-(cytidine 5'-diphospho)-2-C-methyl-D-erythritol in the system. ATP:4-(Cytidine 5'-diphospho)-2-C-methyl-D-erythritol 2-phosphotransferase (EC 2.7.1.148), encoded by WP_015507271.1. Included by getKEGGModelFromOrganism (using HMMs)
- 2-Phospho-4-(cytidine 5'-diphospho)-2-C-methyl-D-erythritol <=> CMP + 2-C-Methyl-D-erythritol 2,4-cyclodiphosphate in the system. 2-Phospho-4-(cytidine 5'-diphospho)-2-C-methyl-D-erythritol CMP-lyase (cyclizing) (EC 4.6.1.12), encoded by WP_003949796.1 or WP_010643610.1. Included by getKEGGModelFromOrganism (using HMMs)
- 2 Reduced ferredoxin + 2-C-Methyl-D-erythritol 2,4-cyclodiphosphate <=> H2O + 2 Oxidized ferredoxin + 1-Hydroxy-2-methyl-2-butenyl 4-diphosphate in the system. (E)-4-hydroxy-3-methylbut-2-en-1-yl-diphosphate:oxidized ferredoxin oxidoreductase (hydrating) (EC 1.17.7.1), encoded by WP_003951175.1. Included by getKEGGModelFromOrganism (using HMMs)
- 2 H+ + 2 Reduced ferredoxin + 1-Hydroxy-2-methyl-2-butenyl 4-diphosphate <=> H2O + Isopentenyl diphosphate + 2 Oxidized ferredoxin in the system. isopentenyl-diphosphate:ferredoxin oxidoreductase (EC 1.17.7.4), encoded by WP_003948231.1. Included by getKEGGModelFromOrganism (using HMMs)
- Isopentenyl diphosphate + Dimethylallyl diphosphate <=> Diphosphate + Geranyl diphosphate in the system. Dimethylallyl-diphosphate:isopentenyl-diphosphate dimethylallyltranstransferase (EC 2.5.1.1), encoded by WP_086015425.1 or WP_008415521.1 or WP_015508320.1 or WP_015508271.1. Included by getKEGGModelFromOrganism (using HMMs)
- Isopentenyl diphosphate + Geranyl diphosphate <=> Diphosphate + trans,trans-Farnesyl diphosphate in the system. Geranyl-diphosphate:isopentenyl-diphosphate geranyltrans-transferase (EC 2.5.1.10), encoded by WP_086015425.1 or WP_008415521.1 or WP_015508320.1 or WP_015508271.1. Included by getKEGGModelFromOrganism (using HMMs)
- Isopentenyl diphosphate + trans,trans-Farnesyl diphosphate <=> Diphosphate + Geranylgeranyl diphosphate in the system. trans,trans-Farnesyl-diphosphate:isopentenyl-diphosphate farnesyltranstransferase (EC 2.5.1.29), encoded by WP_086015425.1 or WP_008415521.1 or WP_015508320.1 or WP_015508271.1. Included by getKEGGModelFromOrganism (using HMMs)
- 4 Isopentenyl diphosphate + trans,trans-Farnesyl diphosphate <=> 4 Diphosphate + all-trans-Heptaprenyl diphosphate in the system. (2E,6E)-farnesyl-diphosphate:isopentenyl-diphosphate farnesyltranstransferase (adding 4 isopentenyl units) (EC 2.5.1.30), encoded by WP_003948714.1. Included by getKEGGModelFromOrganism (using HMMs)
- 5 Isopentenyl diphosphate + trans,trans-Farnesyl diphosphate <=> 5 Diphosphate + all-trans-Octaprenyl diphosphate in the system. (2E,6E)-farnesyl-diphosphate:isopentenyl-diphosphate farnesyltranstransferase (adding 5 isopentenyl units) (EC 2.5.1.90), encoded by WP_003948714.1. Included by getKEGGModelFromOrganism (using HMMs)
- Isopentenyl diphosphate + Geranyl diphosphate <=> Diphosphate + 2-cis,6-trans-Farnesyl diphosphate in the system. Z-farnesyl diphosphate synthase (EC 2.5.1.68), encoded by WP_003948261.1. Included by getKEGGModelFromOrganism (using HMMs)
- 7 Isopentenyl diphosphate + 2-cis,6-trans-Farnesyl diphosphate <=> 7 Diphosphate + trans,octacis-Decaprenyl diphosphate in the system. (2Z,6E)-farnesyl-diphosphate:isopentenyl-diphosphate farnesylcistransferase (adding 7 isopentenyl units) (EC 2.5.1.86), encoded by WP_008405666.1. Included by getKEGGModelFromOrganism (using HMMs)
- 2-cis,6-trans-Farnesyl diphosphate + n C00129 <=> trans,polycis-Polyprenyl diphosphate + n C00013 in the system. (2Z,6E)-farnesyl-diphosphate:isopentenyl-diphosphate cistransferase (adding 9-11 isopentenyl units) (EC 2.5.1.88), encoded by WP_008405666.1. Included by getKEGGModelFromOrganism (using HMMs). With undefined stoichiometry reaction
- H2O + 2 Oxidized ferredoxin + Dimethylallyl diphosphate <=> 2 H+ + 2 Reduced ferredoxin + 1-Hydroxy-2-methyl-2-butenyl 4-diphosphate in the system. dimethylallyl diphosphate:ferredoxin oxidoreductase (EC 1.17.7.4), encoded by WP_003948231.1. Included by getKEGGModelFromOrganism (using HMMs)
- H2O + Oxidized flavodoxin + 1-Hydroxy-2-methyl-2-butenyl 4-diphosphate <=> Reduced flavodoxin + 2-C-Methyl-D-erythritol 2,4-cyclodiphosphate in the system. (E)-4-hydroxy-3-methylbut-2-en-1-yl-diphosphate:oxidized flavodoxin oxidoreductase (EC 1.17.7.3), encoded by WP_003951175.1. Included by getKEGGModelFromOrganism (using HMMs)
- Pyruvate + D-Glyceraldehyde 3-phosphate <=> CO2 + 1-Deoxy-D-xylulose 5-phosphate in the system. 1-Deoxy-D-xylulose-5-phosphate pyruvate-lyase (carboxylating) (EC 2.2.1.7), encoded by WP_003951573.1. Included by getKEGGModelFromOrganism (using HMMs)
- NADP+ + 2-C-Methyl-D-erythritol 4-phosphate <=> NADPH + H+ + 1-Deoxy-D-xylulose 5-phosphate in the system. 1-Deoxy-D-xylulose-5-phosphate isomeroreductase (EC 1.1.1.267), encoded by WP_003951173.1. Included by getKEGGModelFromOrganism (using HMMs)

Subsystem: Terpenoid backbone biosynthesis